One subsystem of AGORA2 Staphylococcus aureus M0329, a genome-scale metabolic model of Staphylococcus aureus M0329, version 2.01: 21 reactions and 21 genes.

1. aconitase (half-reaction A, Citrate hydro-lyase), EC 4.2.1.3
   Citrate <=> cis-Aconitate + H2O  (cytosol)
   Genes: SYI_RS11100 and unknown gene
   MetaNetX MNXR443

2. aconitase (half-reaction B, Isocitrate hydro-lyase), EC 4.2.1.3
   cis-Aconitate + H2O <=> Isocitrate  (cytosol)
   Genes: SYI_RS11100 and unknown gene
   MetaNetX MNXR30609

3. isocitrate dehydrogenase NAD irreversible
   Isocitrate + NAD+ => 2-Oxoglutarate + CO2 + NADH  (cytosol)

4. 2-oxoglutarate synthase (rev), EC 1.2.7.3
   CO2 + Reduced ferredoxin + Succinyl-CoA <=> 2-Oxoglutarate + CoA + Oxidized ferredoxin + H+  (cytosol)
   Genes: SYI_RS10795 or SYI_RS10800
   MetaNetX MNXR84838

5. 2-oxoglutarate dehydrogenase, EC 1.2.4.2
   2-Oxoglutarate + H+ + Thiamine diphosphate => 3-Carboxy-1-hydroxypropyl-ThPP + CO2  (cytosol)
   Genes: 1157022.3.1396_12.peg or 1157022.3.1397_11.peg
   MetaNetX MNXR70375

6. 3-Carboxy-1-hydroxypropyl-ThPP:lipoamide, EC 1.2.4.2
   3-Carboxy-1-hydroxypropyl-ThPP + lipoamide <=> S-Succinyldihydrolipoamide + Thiamine diphosphate  (cytosol)
   Genes: 1157022.3.1396_12.peg or 1157022.3.1397_11.peg
   MetaNetX MNXR79613

7. Isocitrate Dehydrogenase (NADP), EC 1.1.1.42
   Isocitrate + NADP+ => 2-Oxoglutarate + CO2 + NADPH  (cytosol)
   Genes: 1157022.3.1678_7.peg

8. Oxaloacetate synthase, reversible, EC 2.3.3.1, 2.3.3.3, 4.1.3.7
   Citrate + CoA + H+ <=> Acetyl-CoA + H2O + Oxaloacetate  (cytosol)
   Genes: 1157022.3.1679.peg
   MetaNetX MNXR1298

9. Malate Dehydrogenase, EC 1.1.1.299, 1.1.1.37
   L-malate + NAD+ <=> H+ + NADH + Oxaloacetate  (cytosol)
   Genes: 1157022.3.186_38.peg
   Rhea 21435; KEGG R00342; MetaNetX MNXR101439

10. phosphoenolpyruvate carboxykinase, EC 4.1.1.49
   ATP + Oxaloacetate => ADP + CO2 + Phosphoenolpyruvate  (cytosol)
   Genes: 1157022.3.1769_20.peg

11. succinate dehyrdogenase, EC 1.3.99.1
   FADH2 + Ubiquinone-8 <=> FAD + Ubiquinol-8  (cytosol)
   Genes: (SYI_RS10085 and SYI_RS10080) or SYI_RS10075
   MetaNetX MNXR84240

12. fumarate reductase, EC 1.3.99.1
   Fumarate + Ubiquinol-8 => Ubiquinone-8 + Succinate  (cytosol)

13. succinate dehydrogenase, EC 1.3.5.2
   FAD + Succinate <=> FADH2 + Fumarate  (cytosol)
   Genes: SYI_RS10075 and SYI_RS10080 and SYI_RS10085
   MetaNetX MNXR82874

14. Fumarase, EC 4.2.1.2
   Fumarate + H2O <=> L-malate  (cytosol)
   Genes: 1157022.3.1830_36.peg
   Rhea 12463; KEGG R01082; MetaNetX MNXR99705

15. (S)-Malate:FAD oxidoreductase, irreversible
   FAD + L-malate => FADH2 + Oxaloacetate  (cytosol)
   Genes: SYI_RS16095 or SYI_RS17280

16. Malate dehydrogenase (ubiquinone 8 as acceptor), EC 1.1.5.4
   L-malate + Ubiquinone-8 => Oxaloacetate + Ubiquinol-8  (cytosol)
   Genes: 1157022.3.2321_40.peg
   MetaNetX MNXR69427

17. Malate dehydrogenase (menaquinone 8 as acceptor), EC 1.1.5.4
   L-malate + Menaquinone 8 => Menaquinol 8 + Oxaloacetate  (cytosol)
   Genes: 1157022.3.2321_40.peg
   MetaNetX MNXR26688

18. succinate dehydrogenase (irreversible), EC 1.3.5.2
   Ubiquinone-8 + Succinate => Fumarate + Ubiquinol-8  (cytosol)
   Genes: 1157022.3.1123_32.peg or 1157022.3.1124_27.peg or 1157022.3.1125_28.peg
   MetaNetX MNXR69008

19. succinate dehydrogenase (irreversible) (menaquinone8)
   Menaquinone 8 + Succinate => Fumarate + Menaquinol 8  (cytosol)
   Genes: 1157022.3.1123_32.peg or 1157022.3.1124_27.peg or 1157022.3.1125_28.peg

20. succinyl-CoA synthetase (ADP-forming), EC 6.2.1.5
   ATP + CoA + Succinate <=> ADP + phosphate + Succinyl-CoA  (cytosol)
   Genes: 1157022.3.1226_21.peg or 1157022.3.1227_20.peg
   MetaNetX MNXR4958

21. succinyl-CoA:enzyme N6-(dihydrolipoyl)lysine S-succinyltransferase, irreversible
   dihydrolipoamide + Succinyl-CoA => S-Succinyldihydrolipoamide + CoA  (cytosol)
   Genes: 1157022.3.1396_12.peg or 1157022.3.1397_11.peg

Subsystem: Citric acid cycle